One subsystem of Clostridium ljungdahlii DSM 13528 (matthiaskoenig/cy3sbml), a genome-scale metabolic model of Clostridium ljungdahlii DSM 13528: 3 reactions and 2 genes.

1. Tryptophan synthase (indoleglycerol phosphate), EC 4.2.1.20
   C'-(3-Indolyl)-glycerol 3-phosphate + L-Serine -> Glyceraldehyde 3-phosphate + H2O + L-Tryptophan  (cytosol)
   Genes: CLJU_RS07905 and CLJU_RS07900

2. Tryptophan synthase (indoleglycerol phosphate), EC 4.1.2.8, 4.2.1.20
   C'-(3-Indolyl)-glycerol 3-phosphate -> Glyceraldehyde 3-phosphate + Indole  (cytosol)
   Genes: CLJU_RS07905

3. Tryptophan synthase (indole), EC 4.2.1.122, 4.2.1.20
   Indole + L-Serine -> H2O + L-Tryptophan  (cytosol)
   Genes: CLJU_RS07900

Subsystem: Phenylalanine Tyrosine Tryptophan Biosynthesis